Purine synthesis in Staphylococcus aureus subsp aureus A017934 97
Subsystem of AGORA2 Staphylococcus aureus subsp aureus A017934 97, a genome-scale metabolic model of Staphylococcus aureus subsp aureus A017934 97, version 2.01. It holds 11 reactions and 12 genes.

1. adenylsuccinate lyase (ADSL1r), EC 4.3.2.2
   N6-(1,2-Dicarboxyethyl)-AMP <-> AMP + Fumarate  (cytosol)
   Genes: SHAG_RS12620

2. adenylosuccinate lyase (ADSL2r), EC 4.3.2.2
   (S)-2-[5-Amino-1-(5-phospho-D-ribosyl)imidazole-4-carboxamido]succinate <-> 5-Amino-1-(5-Phospho-D-ribosyl)imidazole-4-carboxamide + Fumarate  (cytosol)
   Genes: SHAG_RS12620

3. Phosphoribosylaminoimidazolecarboxamide Formyltransferase (AICART), EC 2.1.2.3
   10-Formyltetrahydrofolate + 5-Amino-1-(5-Phospho-D-ribosyl)imidazole-4-carboxamide <-> 5-Formamido-1-(5-phospho-D-ribosyl)imidazole-4-carboxamide + 5,6,7,8-Tetrahydrofolate  (cytosol)
   Genes: 585147.3.555_12.peg

4. IMP Cyclohydrolase (IMPC), EC 2.1.2.3, 3.5.4.10
   H2O + IMP <-> 5-Formamido-1-(5-phospho-D-ribosyl)imidazole-4-carboxamide  (cytosol)
   Genes: 585147.3.555_12.peg

5. Glutamine Phosphoribosyldiphosphate Amidotransferase (GLUPRT), EC 2.4.2.14
   L-glutamine + H2O + 5-Phospho-alpha-D-ribose 1-diphosphate -> L-glutamate + Diphosphate + 5-Phospho-beta-D-ribosylamine  (cytosol)
   Genes: 585147.3.552.peg

6. phosphoribosylglycinamide synthetase (PRAGS), EC 6.3.4.13
   ATP + Glycine + 5-Phospho-beta-D-ribosylamine -> ADP + N1-(5-Phospho-D-ribosyl)glycinamide + H+ + phosphate  (cytosol)
   Genes: 585147.3.556.peg

7. phosphoribosylglycinamide formyltransferase, irreversible (GARFTi), EC 2.1.2.2
   10-Formyltetrahydrofolate + N1-(5-Phospho-D-ribosyl)glycinamide -> N2-Formyl-N1-(5-phospho-D-ribosyl)glycinamide + H+ + 5,6,7,8-Tetrahydrofolate  (cytosol)
   Genes: 585147.3.554_3.peg

8. Phosphoribosylformylglycinamidine Synthase (PRFGS), EC 6.3.5.3
   ATP + N2-Formyl-N1-(5-phospho-D-ribosyl)glycinamide + L-glutamine + H2O -> ADP + 2-(Formamido)-N1-(5-phospho-D-ribosyl)acetamidine + L-glutamate + H+ + phosphate  (cytosol)
   Genes: 585147.3.549_7.peg or 585147.3.550_6.peg or 585147.3.551_5.peg

9. phosphoribosylaminoimidazole synthase (PRAIS), EC 6.3.3.1
   ATP + 2-(Formamido)-N1-(5-phospho-D-ribosyl)acetamidine -> ADP + 5-amino-1-(5-phospho-D-ribosyl)imidazole + 2 H+ + phosphate  (cytosol)
   Genes: 585147.3.553_8.peg

10. Phosphoribosylaminoimidazole carboxylase (AIRC4), EC 4.1.1.21
   5-amino-1-(5-phospho-D-ribosyl)imidazole + ATP + Bicarbonate -> 5-amino-1-(5-phospho-D-ribosyl)imidazole-4-carboxylate + ADP + H+ + phosphate  (cytosol)
   Genes: 585147.3.546_22.peg or 585147.3.547_15.peg

11. phosphoribosylaminoimidazolesuccinocarboxamide synthase (PRASCSi), EC 6.3.2.6
   5-amino-1-(5-phospho-D-ribosyl)imidazole-4-carboxylate + L-aspartate + ATP -> (S)-2-[5-Amino-1-(5-phospho-D-ribosyl)imidazole-4-carboxamido]succinate + ADP + H+ + phosphate  (cytosol)
   Genes: 585147.3.548_10.peg